224308.43 (emmamglass/ProbioticsAndWomensHealth), a genome-scale metabolic model of Bacillus subtilis subsp. subtilis str. 168: subsystems with one or two reactions
The model file names no subsystems; reactions are grouped by the subsystem or pathway that their identifiers have in BiGG, VMH, KEGG or MetaCyc, so a group may be only a fragment of its pathway.
Identifiers like shi:Shel_09780 are KEGG genes, often of other species, which seem to stand in for this genome's matching genes.

cyanate degradation
- H2CO3 + H+ ⇌ CO2 + H2O in the cytosol. Carbonic acid hydro-lyase (EC 4.2.1.1), encoded by shi:Shel_09780 or pasa:BAOM_0670 or alg:AQULUS_11450 or sur:STAUR_2177 or azq:G3580_02265 or bsy:I653_16875 or bsu:BSU30690 or afs:AFR_33170.

glycerol degradation V
- Phosphoenolpyruvate + Glycerone → Pyruvate + Glycerone-phosphate in the cytosol. Phosphoenolpyruvate:glycerone phosphotransferase (EC 2.7.1.121), encoded by cai:Caci_1098 or mmed:Mame_02107 or cub:BJK06_17685 or bme:BMEI0398 or cbut:ATN24_18650.

Caprolactam degradation
- N-Cyclohexylformamide + H+ ⇌ Cyclohexyl isocyanide + H2O in the cytosol. N-cyclohexylformamide hydro-lyase (EC 4.2.1.103), encoded by gur:Gura_3530 or cnc:CNE_BB1p06340 or sip:N597_07555 or lrz:BJI69_17595.
- 2-Oxepanone + H2O → 6-Hydroxyhexanoate + H+ in the cytosol. epsilon-Caprolactone lactonohydrolase (EC 3.1.1.-, 3.1.1.17), encoded by lmoi:VV02_08280 or lmoi:VV02_16325.

Penicillin and cephalosporin biosynthesis
- L-Valine + L-2-Aminoadipate + H2O + 3 ATP + L-Cysteine → ACV + 3 PPi + 3 AMP + 6 H+ in the cytosol. N-(5-Amino-5-Carboxypentanoyl)-L-Cysteinyl-D-Valine Synthase (EC 6.3.2.26), encoded by psuu:Psuf_059700 or amyy:YIM_39185 or aab:A4R43_03220.
- Cephalosporin C + H2O ⇌ Deacetylcephalosporin C + Acetate + H+ in the cytosol. Cephalosporin-C acetylhdrolase (EC 3.1.1.41), encoded by bcoh:BC6307_05935 or bsu:BSU03180.

Ether lipid metabolism
- Plasmenylethanolamine + H2O ⇌ Aminoethanol + 2-Acyl-1-(1-alkenyl)-sn-glycero-3-phosphate + H+ in the cytosol. R07385 (EC 3.1.4.4), encoded by tee:Tel_01060 or mcg:GL4_0147 or jaj:EKL02_12380.

Aminoacyl-tRNA biosynthesis
- L-Glutamine + Glu-tRNA(Gln) + H2O + ATP ⇌ Gln-tRNA(Gln) + ADP + Phosphate + L-Glutamate + H+ in the cytosol. Glu-Trna(Gln):L-Glutamine Amido-Ligase(Adp-Forming) (EC 6.3.5.7), encoded by mvo:Mvol_0269 or bsu:BSU06690 or bsu:BSU06670 or bsu:BSU06680.
- Asn-tRNA(Asn) + ADP + Phosphate + L-Glutamate + 2 H+ ⇌ Asp-tRNA(Asn) + H2O + ATP + L-Glutamine in the cytosol. Asp-tRNA(Asn):L-glutamine amido-ligase (ADP-forming) (EC 6.3.5.6), encoded by bsu:BSU06690 or bsu:BSU06670 or bsu:BSU06680.

Polyketide sugar unit biosynthesis
- dTDP-3-oxo-4,6-dideoxy-D-glucose + L-Glutamate ⇌ dTDP-3-amino-3,4,6-trideoxy-D-glucose + 2-Oxoglutarate in the cytosol. Dtdp-3-Amino-3,4,6-Trideoxy-D-Glucose:2-Oxoglutarate Aminotransferase (EC 2.6.1.-), encoded by srn:A4G23_00481.

superpathway of seleno-compound metabolism
- Selenide + O-Acetyl-L-serine ⇌ Selenocysteine + Acetate in the cytosol. O3-Acetyl-L-serine acetate-lyase (adding hydrogen sulfide) (EC 2.5.1.47), encoded by bsu:BSU00730 or toc:Toce_0711 or pfla:Pflav_073950 or csr:Cspa_c17650 or bsu:BSU29970 or bph:Bphy_7479.

lactose degradation II
- 3-Ketolactose + H2O ⇌ 3-Keto-beta-D-galactose + beta-D-Glucose in the cytosol. 3-Ketolactose Hydrolase (EC 3.2.1.23), encoded by bsu:BSU07080 or lacs:H4075_15315.

molybdenum cofactor biosynthesis
- Molybdopterin + ATP ⇌ 5'-O-{[({[(5aR,8R,9aR)-2-amino-4-oxo-6-sulfanyl-7-sulfido-3,5,5a,8,9a,10-hexahydro-4H-pyrano[3,2-g]pteridin-8-yl]methoxy}phosphinato)oxy]phosphinato}adenosine + PPi in the cytosol. ATP:molybdopterin adenylyltransferase (EC 2.7.7.75), encoded by bsu:BSU29460 or rpne:NCTC8284_03738.
- Molybdate + H+ + 5'-O-{[({[(5aR,8R,9aR)-2-amino-4-oxo-6-sulfanyl-7-sulfido-3,5,5a,8,9a,10-hexahydro-4H-pyrano[3,2-g]pteridin-8-yl]methoxy}phosphinato)oxy]phosphinato}adenosine ⇌ Mo-molybdopterin + H2O + AMP in the cytosol. Adenylyl-Molybdopterin:Molybdate Molybdate Transferase (Amp-Forming) (EC 2.10.1.1), encoded by aai:AARI_04680 or bsu:BSU14280 or dde:Dde_3228 or dsa:Desal_3184 or iva:Isova_2221.

Lipoic acid metabolism
- (R)-Lipoic acid + ATP → PPi + Lipoyl-AMP in the cytosol. ATP:lipoate adenylyltransferase (EC 2.7.7.63), encoded by chy:CHY_0495 or bsu:BSU10250 or plh:VT85_09320.
- Lipoyl-AMP + Apoprotein ⇌ Protein N6-(lipoyl)lysine + AMP + 2 H+ in the cytosol. rxn07585 (EC 2.7.7.63), encoded by chy:CHY_0495 or bsu:BSU10250 or plh:VT85_09320.

pyruvate fermentation to acetate and lactate I
- NAD + CoA + Pyruvate ⇌ NADH + CO2 + Acetyl-CoA in the cytosol. Pyruvate Dehydrogenase (EC 1.2.1.-, 1.2.1.M10, 1.2.4.1), encoded by ppd:Ppro_1027 or bsu:BSU24060 or bsu:BSU14600 or bsu:BSU14580 or bsu:BSU14590 or bsu:BSU14610 or ffa:FFWV33_06690 or dca:Desca_0775 or bsu:BSU08090 or bsu:BSU08080.

superpathway of cytosolic glycolysis (plants), pyruvate dehydrogenase and TCA cycle
- NAD + CoA + 2-Oxoglutarate ⇌ NADH + CO2 + Succinyl-CoA in the cytosol. 2-Oxoglutarate dehydrogenase complex (EC 1.2.1.M9, 1.2.4.2, 1.8.1.4), encoded by bsu:BSU24060 or bsu:BSU19370 or bsu:BSU19360 or bsu:BSU14610 or bsu:BSU08090.

Biosynthesis of unsaturated fatty acids
- 3-Oxostearoyl-CoA + NADPH + H+ ⇌ 3-Hydroxystearoyl-CoA + NADP in the cytosol. rxn07573 (EC 1.1.1.-), encoded by med:MELS_0070 or bsh:BSU6051_11980 or bsu:BSU15910 or bsu:BSU29420 or pca:Pcar_1438 or bsr:I33_2073 or bsr:I33_3479 or bbev:BBEV_2305 or coh:EAV92_14985 or dwd:DSCW_59060 or bsq:B657_32910 or bso:BSNT_08201 or mfun:GXM21_03100 or bacl:BS34A_35900 or bsm:BSM4216_1545 or baz:BAMTA208_17060.

fatty acid beta-oxidation II (peroxisome)
- Hexanoyl-CoA + O2 → (2E)-Hexenoyl-CoA + H2O2 in the cytosol. Acyl-Coa Oxidase (EC 1.3.3.6), encoded by eat:EAT1b_0815 or taf:THA_730 or oih:OB1695 or bae:BATR1942_16545 or nmk:CHR53_27210 or ctc:CTC_01387.

Butirosin and neomycin biosynthesis
- NADPH + FMN + H+ ⇌ NADP + FMNH2 in the cytosol. FMN reductase (EC 1.5.1.-, 1.5.1.29, 1.5.1.38), encoded by cid:P73_2004 or ana:alr4777 or bsu:BSU03860 or bsu:BSU38110 or ag:BAE07058.
- NAD + FMNH2 ⇌ NADH + FMN + H+ in the cytosol. FMNH2:NAD+ oxidoreductase (EC 1.5.1.-, 1.5.1.29, 1.5.1.39), encoded by bsu:BSU03860 or ag:BAE07058.

Steroid hormone biosynthesis
- Estrone 3-sulfate + H2O → Estrone + Sulfate + H+ in the cytosol. Estrone 3-sulfate sulfohydrolase (EC 3.1.6.1, 3.1.6.2), encoded by vir:X953_15095.

Puromycin biosynthesis
- N-Acetylpuromycin + H2O ⇌ Puromycin + Acetate in the cytosol. R05677, encoded by ag:CAA63158.

Styrene degradation
- Acrylamide + H2O → Acrylate + NH3 in the cytosol. Acrylamidase (EC 3.5.1.4), encoded by lagg:B0E33_10030 or vei:Veis_0353.
- 3-Vinylcatechol + O2 → 2-Hydroxy-6-oxoocta-2,4,7-trienoate + H+ in the cytosol. rxn03704 (EC 1.13.11.2), encoded by bsu:BSU08240.

Tetracycline biosynthesis
- Anhydro-7-chlorotetracycline + NADPH + O2 + H+ → 5a,11a-Dehydro-7-chlorotetracycline + H2O + NADP in the cytosol. anhydrochlortetracycline,NADPH:oxygen oxidoreductase (6-hydroxylating) (EC 1.14.13.38), encoded by ag:AAZ78342.
- Anhydrotetracycline + NADPH + O2 + H+ → 12-Dehydrotetracycline + H2O + NADP in the cytosol. anhydrotetracycline,NADPH:oxygen oxidoreductase (6-hydroxylating) (EC 1.14.13.38), encoded by ag:AAZ78342.

beta-alanine biosynthesis II
- ATP + CoA + Propionate → PPi + AMP + H+ + Propionyl-CoA in the cytosol. Propionate--Coa Ligase (EC 6.2.1.1, 6.2.1.17), encoded by bsu:BSU29680 or bsu:BSU29560.

fructoselysine and psicoselysine degradation
- fructoselysine + ATP ⇌ Fructoselysine 6-phosphate + ADP + H+ in the cytosol. rxn11510 (EC 2.7.1.-, 2.7.1.218), encoded by bsu:BSU32570.

Naphthalene degradation
- (2-Naphthyl)methanol + NAD ⇌ 2-Naphthaldehyde + NADH + H+ in the cytosol. Alcohol:Nad+ Oxidoreductase (EC 1.1.1.1), encoded by bul:BW21_1944 or mdx:BTO20_12475 or bht:DIC78_08285 or aae:aq_1240 or bsu:BSU26970.
- 1-Naphthalenemethanol + NAD ⇌ 1-Naphthaldehyde + NADH + H+ in the cytosol. 1-Hydroxymethylnaphthalene:Nad+ Oxidoreductase (EC 1.1.1.1), encoded by bul:BW21_1944 or mdx:BTO20_12475 or bht:DIC78_08285 or aae:aq_1240 or bsu:BSU26970.

Biosynthesis of ansamycins
- Aminofructose 6-phosphate + ribose-5-phosphate ⇌ Iminoerythrose 4-phosphate + Sedoheptulose7-phosphate in the cytosol. 1-deoxy-1-imino-D-erythrose 4-phosphate synthase (EC 2.2.1.1), encoded by bsu:BSU17890 or apv:Apar_0129.

Carbon fixation in photosynthetic organisms
- D-fructose-6-phosphate + Glyceraldehyde3-phosphate ⇌ D-Xylulose5-phosphate + D-Erythrose4-phosphate in the cytosol. Transketolase, Putative (EC 2.2.1.1), encoded by bsu:BSU17890 or apv:Apar_0129.
- Glycerone-phosphate + D-Erythrose4-phosphate ⇌ Sedoheptulose 1,7-bisphosphate in the cytosol. Sedoheptulose 1,7-Bisphosphate D-Glyceraldehyde-3-Phosphate-Lyase (EC 4.1.2.-, 4.1.2.13), encoded by bsu:BSU37120.

Steroid degradation
- 1,4-Androstadiene-3,17-dione + NADH + O2 + H+ → 9alpha-Hydroxyandrosta-1,4-diene-3,17-dione + H2O + NAD in the cytosol. Androsta-1,4-Diene-3,17-Dione,Nadh:Oxygen Oxidoreductase (9Alpha-Hydroxylating) (EC 1.14.13.142), encoded by gmr:GmarT_59890.

Biosynthesis of siderophore group nonribosomal peptides
- H2O + Isochorismate ⇌ Pyruvate + 2,3-Dihydroxy-2,3-dihydrobenzoate in the cytosol. Isochorismate pyruvate-hydrolase (EC 3.3.2.1), encoded by bsu:BSU31970.
- 2,3-Dihydroxy-2,3-dihydrobenzoate + NAD → 2,3-Dihydroxybenzoate + NADH + H+ in the cytosol. (2S,3S)-2,3-dihydro-2,3-dihydroxybenzoate:NAD+ oxidoreductase (EC 1.3.1.28), encoded by bsp:U712_15945.

Retinol metabolism
- Retinol + NAD ⇌ Retinal + NADH + H+ in the cytosol. Retinol Dehydrogenase (EC 1.1.1.1, 1.1.1.105), encoded by mdx:BTO20_12475 or bht:DIC78_08285 or aae:aq_1240 or bsu:BSU26970.

C5-Branched dibasic acid metabolism
- H+ + cis-Aconitate → Itaconate + CO2 in the cytosol. cis-Aconitate carboxy-lyase (EC 4.1.1.6), encoded by bhz:ACR54_00754.
- Itaconate + ATP + CoA ⇌ Itaconyl-CoA + ADP + Phosphate in the cytosol. Itaconate--CoA ligase (ADP-forming) (EC 6.2.1.5), encoded by bsu:BSU16100 or bsu:BSU16090.

Carbon fixation pathways in prokaryotes
- NADP + Propionyl-CoA ⇌ Acrylyl-CoA + NADPH + H+ in the cytosol. Propanoyl-Coa:Nadp+ 2-Oxidoreductase, Nucleus (EC 1.3.1.-, 1.3.1.84), encoded by pso:PSYCG_09495 or bsh:BSU6051_10320.

Ethylbenzene degradation
- Benzoyl acetyl-CoA + CoA ⇌ Benzoyl-CoA + Acetyl-CoA in the cytosol. R05506 (EC 2.3.1.-, 2.3.1.16), encoded by bsu:BSU32830.

flaviolin dimer and mompain biosynthesis
- 2 Flaviolin + NADPH + O2 + H+ → 3,8'-Biflaviolin + 2 H2O + NADP in the cytosol. flaviolin,NADPH:oxygen oxidoreductase (EC 1.14.21.7), encoded by sve:SVEN_5366.
- 2 Flaviolin + NADPH + O2 + H+ → 3,3'-Biflaviolin + 2 H2O + NADP in the cytosol. flaviolin,NADPH:oxygen oxidoreductase (EC 1.14.21.7), encoded by sve:SVEN_5366.

superpathway of (Kdo)2-lipid A biosynthesis
- D-Ribulose5-phosphate ⇌ D-Arabinose5-phosphate in the cytosol. D-Arabinose-5-Phosphate Aldose-Ketose-Isomerase (EC 5.3.1.13), encoded by mhw:ACT01_04975.

ribose phosphorylation
- Ribose ⇌ beta-D-Ribofuranose in the cytosol. D-Ribose Pyranase (EC 5.-.-.-, 5.4.99.-, 5.4.99.62), encoded by bsu:BSU35930.

D-Arginine and D-ornithine metabolism
- D-Arginine + 2-Oxo acid ⇌ 2-Oxo-5-guanidinopentanoate + D-Amino acid in the cytosol. D-Arginine:2-oxoglutarate aminotransferase (EC 2.6.1.21), encoded by bsu:BSU09670.
- D-Ornithine + 2-Oxo acid ⇌ 2-Oxo-5-aminovalerate + D-Amino acid in the cytosol. D-Ornithine:2-oxoglutarate aminotransferase (EC 2.6.1.21), encoded by bsu:BSU09670.

enterobacterial common antigen biosynthesis
- UDP-N-acetylglucosamine + Undecaprenylphosphate ⇌ Undecaprenyl diphospho N-acetyl-glucosamine + UMP in the cytosol. Udp-N-Acetyl-D-Glucosamine:Undecaprenyl-Phosphate N-Acetyl-D-Glucosamine Phosphotransferase (EC 2.7.8.33), encoded by bsu:BSU35530 or bun:Bun01g_12450.

base-degraded thiamine salvage
- NH3 + Toxopyrimidine → (4-amino-2-methylpyrimidin-5-yl)methanaminium + H2O + H+ in the cytosol. 4-amino-5-aminomethyl-2-methylpyrimidine aminohydrolase (EC 3.5.99.2), encoded by bsu:BSU11650.

Lipopolysaccharide biosynthesis
- KDO + CTP → CMP-KDO + PPi + H+ in the cytosol. CTP:3-deoxy-D-manno-octulosonate cytidylyltransferase (EC 2.7.7.38), encoded by lyj:FKV23_08795.

N-Glycan biosynthesis
- Dolichyl phosphate + H+ + GDP-mannose ⇌ Dolichyl phosphate D-mannose + GDP in the cytosol. GDPmannose:dolichyl-phosphate O-beta-D-mannosyltransferase (EC 2.4.1.83), encoded by cyu:UCYN_12200.

trehalose degradation I (low osmolarity)
- H2O + Trehalose 6-phosphate ⇌ beta-D-Glucose + beta-D-Glucose 6-phosphate in the cytosol. R06113 (EC 3.2.1.122, 3.2.1.93), encoded by bsu:BSU08180 or bsu:BSU07810.

citrate lyase activation
- ATP + Dephospho-CoA ⇌ 2'-(5''-triphosphoribosyl)-3'-dephospho-CoA + Adenine in the cytosol. Atp:3'-Dephospho-Coa 5-Triphosphoribosyltransferase (EC 2.4.2.52, 2.7.8.25), encoded by auh:AWM75_07060.

acetyl-CoA fermentation to butanoate II
- 3-Hydroxybutanoyl-CoA + NADP ⇌ NADPH + H+ + Acetoacetyl-CoA in the cytosol. (S)-3-Hydroxybutanoyl-CoA:NADP+ oxidoreductase (EC 1.1.1.157, 1.1.1.36), encoded by bsu:BSU24160.

Sesquiterpenoid and triterpenoid biosynthesis
- Supraene + H2O → 22-Hopanol in the cytosol. squalene mutase (cyclizing) (EC 4.2.1.129), encoded by sfu:Sfum_2736.
- Supraene → Diploptene in the cytosol. squalene mutase (cyclizing) (EC 5.4.99.17), encoded by sfu:Sfum_2736.

Phosphonate and phosphinate metabolism
- Demethylphosphinothricin + Acetyl-CoA ⇌ N-Adpt + CoA + H+ in the cytosol. acetyl-CoA:demethylphosphinothricin N-acetyltransferase (EC 2.3.1.-, 2.3.1.183), encoded by gho:AL542_16205.

unsaturated, even numbered fatty acid beta-oxidation
- 3-Hydroxybutanoyl-CoA ⇌ H2O + Crotonyl-CoA in the cytosol. Atech2 (EC 4.2.1.119, 4.2.1.17, 4.2.1.55), encoded by dex:HWD60_13890.

iron reduction and absorption
- 2 Fe2+ [extracellular] ⇌ 2 Fe2+ [cytosol]. RXN-9458.ce, no gene assigned.

L-lysine biosynthesis I
- Pyruvate + L-Aspartate4-semialdehyde → 2 H2O + H+ + Dihydrodipicolinate in the cytosol. Dihydrodipicolinic Acid Synthase (EC 4.2.1.52), no gene assigned.

rubber biosynthesis
- Isopentenyldiphosphate + Farnesyldiphosphate → trans,trans,cis-Geranylgeranyl diphosphate + PPi + H+ in the cytosol. Farnesyl Diphosphate:Isopentenyl Diphosphate Farnesyl Cistransferase (EC 2.5.1.-), no gene assigned.

nitrate reduction I (denitrification)
- Nitrate [extracellular] + Nitrite [extracellular] ⇌ Nitrite [cytosol] + Nitrate [cytosol]. nitrate transport in via nitrite antiport, no gene assigned.

mevalonate pathway II (archaea)
- H+ + 5-phosphomevalonate → H2O + CO2 + Isopentenyl phosphate in the cytosol. phosphomevalonate decarboxylase, no gene assigned.

poly(ribitol phosphate) wall teichoic acid biosynthesis I (B. subtilis)
- Undecaprenyl diphospho N-acetyl-glucosamine + UDP-N-acetyl-D-mannosamine ⇌ N-Acetyl-beta-D-mannosaminyl-1,4-N-acetyl-D- glucosaminyldiphosphoundecaprenol + UDP in the cytosol. Udp-N-Acetyl-D-Mannosamine:N-Acetyl-Beta-D-Glucosaminyldiphosphoundecaprenol Beta-1,4-N-Acetylmannosaminyltransferase (EC 2.4.1.187), no gene assigned.

capsaicin biosynthesis
- 9 NADPH + 8 H+ + Isobutyryl-CoA + 2 Malonyl-acyl-carrierprotein- ⇌ (E)-8-methyl-6-nonenoate + 5 H2O + 9 NADP + CoA + 2 ACP in the cytosol. rxn41088_c, no gene assigned.
- 3 H2O + H+ + Isobutyryl-CoA + 2 Malonyl-acyl-carrierprotein- ⇌ 4 O2 + CoA + 2 ACP + (E)-8-methyl-6-nonenoate in the cytosol. RXN-8926, no gene assigned.

nitrogen fixation II (flavodoxin)
- H2O + ATP + 7 H+ + N2 + 6 Reduced-flavodoxins ⇌ ADP + Phosphate + 2 NH3 + 6 Oxidized-flavodoxins in the cytosol. Reduced Flavodoxin:Dinitrogen Oxidoreductase (Atp-Hydrolysing) (EC 1.19.6.1), no gene assigned.

1,3-propanediol biosynthesis (engineered)
- D-Glucose [extracellular] + H+ [extracellular] ⇌ D-Glucose [cytosol] + H+ [cytosol]. D-glucose transport in via proton symport, no gene assigned.

hydrogen production I
- 2 Oxidized-ferredoxins + NAD + 2 H2 ⇌ 2 Reduced-ferredoxins + NADH + 3 H+ in the cytosol. bifurcating [FeFe] hydrogenase (EC 1.12.1.4), no gene assigned.

assimilatory sulfate reduction II
- 3 H2O + H2S + 6 Oxidized-ferredoxins ⇌ 6 H+ + Sulfite + 6 Reduced-ferredoxins in the cytosol. SULFITE-REDUCTASE-FERREDOXIN-RXN (EC 1.8.7.1), no gene assigned.

nitrite-dependent anaerobic methane oxidation
- 2 NO ⇌ O2 + N2 in the cytosol. R09996, no gene assigned.